myb71 (jotech/gapseq): glycerol-3-phosphate to cytochrome bo oxidase electron transfer
Organism: an organism or community that the file does not name
8 reactions and 7 genes.

- Glycerol-3-phosphate + Menaquinone 7 => Glycerone-phosphate + mql7 in the cytosol. glycerol-3-phosphate dehydrogenase (menaquinone 7) (EC 1.1.5.3), encoded by MYb71_2_1660 or MYb71_2_1824.
- Glycerol-3-phosphate + Ubiquinone-8 => Glycerone-phosphate + Ubiquinol-8 in the cytosol. sn-glycerol 3-phosphate:ubiquinone-8 oxidoreductase (EC 1.1.5.3), encoded by MYb71_2_1660 or MYb71_2_1824.
- Glycerol-3-phosphate + Menaquinone 8 => Glycerone-phosphate + Menaquinol 8 in the cytosol. glycerol-3-phosphate dehydrogenase (menaquinone-8) (EC 1.1.5.3), encoded by MYb71_2_1660 or MYb71_2_1824.
- Glycerol-3-phosphate + 2-Demethylmenaquinone 8 => Glycerone-phosphate + 2-Demethylmenaquinol 8 in the cytosol. anaerobic glycerol-3-phosphate dehydrogenase (EC 1.1.5.3), encoded by MYb71_2_1660 or MYb71_2_1824.
- Glycerol-3-phosphate + methylmenaquinone 7 => Glycerone-phosphate + methymenaquinol 7 in the cytosol. glycerol-3-phosphate dehydrogenase (methylmenaquinone 7) (EC 1.1.5.3), encoded by MYb71_2_1660 or MYb71_2_1824.
- Glycerol-3-phosphate + Q => Glycerone-phosphate + QH2 in the cytosol. sn-glycerol 3-phosphate:ubiquinone oxidoreductase (EC 1.1.5.3), encoded by MYb71_2_1660 or MYb71_2_1824.
- Glycerol-3-phosphate + Chinone => Glycerone-phosphate + Quinol in the cytosol. sn-glycerol 3-phosphate:quinone oxidoreductase (EC 1.1.5.3), encoded by MYb71_2_1660 or MYb71_2_1824.
- 5 H+ [cytosol] + O2 [cytosol] + 2 Ubiquinol-8 [cytosol] => 2 H2O [cytosol] + 5 H+ [extracellular space] + 2 Ubiquinone-8 [cytosol]. ubiquinol oxidase (H+-transporting) (EC 7.1.1.3), encoded by (MYb71_1_44 or MYb71_1_519 or MYb71_2_1338 or MYb71_3_34) and MYb71_2_1337.

Genes: MYb71_2_1660, MYb71_2_1824, MYb71_1_44, MYb71_1_519, MYb71_2_1338, MYb71_3_34, MYb71_2_1337